Tryptophan metabolism in Bacteroides caccae ATCC 43185
Subsystem of Bacteroides caccae ATCC 43185 (hariszaf/metabolic_toy_model), a genome-scale metabolic model of Bacteroides caccae ATCC 43185. It holds 9 reactions and 11 genes.

reaction | equation | compartment | EC | gene rule | PMID
ANS: anthranilate synthase | chorismate + L-glutamine -> anthranilate + L-glutamate(1-) + H+ + pyruvate | cytoplasm | 4.1.3.27 | 411901.7.peg.395 and 411901.7.peg.396 | -
ANPRT: anthranilate phosphoribosyltransferase | anthranilate + 5-Phospho-alpha-D-ribose 1-diphosphate -> Diphosphate + N-(5-Phospho-D-ribosyl)anthranilate | cytoplasm | 2.4.2.18 | 411901.7.peg.394 | -
PRAI: phosphoribosylanthranilate isomerase | N-(5-Phospho-D-ribosyl)anthranilate <-> 1-(2-Carboxyphenylamino)-1-deoxy-D-ribulose 5-phosphate | cytoplasm | 5.3.1.24 | 411901.7.peg.392 | -
IGPS: indole-3-glycerol-phosphate synthase | 1-(2-Carboxyphenylamino)-1-deoxy-D-ribulose 5-phosphate + H+ -> C-(3-Indolyl)-glycerol 3-phosphate + CO2 + H2O | cytoplasm | 4.1.1.48 | 411901.7.peg.393 | -
TRPS1: tryptophan synthase (indoleglycerol phosphate) | C-(3-Indolyl)-glycerol 3-phosphate + L-serine -> Glyceraldehyde 3-phosphate + H2O + L-tryptophan | cytoplasm | 4.2.1.20 | 411901.7.peg.1956 or 411901.7.peg.2908 or (411901.7.peg.391 and 411901.7.peg.397) | -
TRPTA: tryptophan transaminase | 2-Oxoglutarate + L-tryptophan <-> L-glutamate(1-) + Indolepyruvate | cytoplasm | 2.6.1.27 | 411901.7.peg.1459 or 411901.7.peg.2085 | -
TRPS3: tryptophan synthase (indoleglycerol phosphate) | C-(3-Indolyl)-glycerol 3-phosphate -> Glyceraldehyde 3-phosphate + Indole | cytoplasm | 4.1.2.8, 4.2.1.20 | 411901.7.peg.1956 or 411901.7.peg.2908 or (411901.7.peg.391 and 411901.7.peg.397) | -
TRPS2: tryptophan synthase (indole) | Indole + L-serine -> H2O + L-tryptophan | cytoplasm | 4.2.1.122, 4.2.1.20 | 411901.7.peg.1956 or 411901.7.peg.2908 or (411901.7.peg.391 and 411901.7.peg.397) | -
ANS2: anthranilate synthase 2 | chorismate + Ammonium -> anthranilate + H2O + H+ + pyruvate | cytoplasm | 4.1.3.27 | 411901.7.peg.395 and 411901.7.peg.396 | -

Genes: 411901.7.peg.394, 411901.7.peg.395, 411901.7.peg.396, 411901.7.peg.393, 411901.7.peg.392, 411901.7.peg.1956, 411901.7.peg.2908, 411901.7.peg.391, 411901.7.peg.397, 411901.7.peg.1459, 411901.7.peg.2085